Amino sugar and nucleotide sugar metabolism in Caldivirga maquilingensis (strain ATCC 700844 / DSM 13496 / JCM 10307 / IC-167)
Subsystem of Path2Models BMID000000141624, a genome-scale metabolic model of Caldivirga maquilingensis (strain ATCC 700844 / DSM 13496 / JCM 10307 / IC-167). It holds 21 reactions and 23 genes.
The model assigns no subsystems; reactions are grouped by the KEGG pathway of their KEGG reaction, so a group may be only a fragment of its pathway. Arrows are two-way because the pipeline did not curate directions.

reaction | equation | compartment | EC | gene rule | PMID
MNXR55998_i: UDP-glucose 4-epimerase | UDP-D-glucose(2-) <-> UDP-alpha-D-galactose | intracellular | 5.1.3.2 | CMAQ_RS02780 [Cmaq_0546] or CMAQ_RS07435 [Cmaq_1446] or CMAQ_RS07495 [Cmaq_1457] | -
MNXR56013_i: UDP-glucose:alpha-D-galactose-1-phosphate uridylyltransferase | alpha-D-galactose 1-phosphate(2-) + UDP-D-glucose(2-) <-> alpha-D-glucose 1-phosphate(2-) + UDP-alpha-D-galactose | intracellular | 2.7.7.12 | galT [Cmaq_0578] or MetaCyc_GH9M_592_MONOMER | -
MNXR34277_i: alpha-D-Glucose 1-phosphate 1,6-phosphomutase | alpha-D-glucose 6-phosphate(2-) <-> alpha-D-glucose 1-phosphate(2-) | intracellular | 5.4.2.10, 5.4.2.2, 5.4.2.5, 5.4.2.6, 5.4.2.8 | glmM [Cmaq_1688] or MetaCyc_GH9M_1936_MONOMER | -
MNXR55540_i: UTP:alpha-D-galactose-1-phosphate uridylyltransferase | H(+) + diphosphate(3-) + UDP-alpha-D-galactose <-> H(+) + UTP (3-) + alpha-D-galactose 1-phosphate(2-) | intracellular | 2.7.7.10 | galT [Cmaq_0578] | -
MNXR32659_i: ATP:D-galactose 1-phosphotransferase | H(+) + alpha-D-galactose 1-phosphate(2-) + ADP <-> ATP + D-galactopyranose | intracellular | 2.7.1.6 | CMAQ_RS02945 [Cmaq_0579] | -
MNXR5200_i: UTP:N-acetyl-alpha-D-glucosamine-1-phosphate uridylyltransferase | H(+) + diphosphate(3-) + UDP-N-acetyl-alpha-D-glucosamine(2-) <-> H(+) + UTP (3-) + N-acetyl-alpha-D-glucosamine 1-phosphate(2-) | intracellular | 2.7.7.23 | MetaCyc_GH9M_1512_MONOMER | -
MNXR2417_i: Acetyl-CoA:D-glucosamine-1-phosphate N-acetyltransferase | H(+) + CoA + N-acetyl-alpha-D-glucosamine 1-phosphate(2-) <-> acetyl-CoA(4-) + alpha-D-glucosamine 1-phosphate(1-) | intracellular | 2.3.1.157 | MetaCyc_GH9M_1512_MONOMER | -
MNXR375_i: acetyl-CoA:D-glucosamine-6-phosphate N-acetyltransferase | H(+) + CoA + N-acetyl-D-glucosamine 6-phosphate <-> acetyl-CoA(4-) + 2-ammonio-2-deoxy-D-glucopyranose 6-phosphate(1-) | intracellular | 2.3.1.4 | nagA [Cmaq_0255] | -
MNXR37162_i: L-glutamine:D-fructose-6-phosphate isomerase (deaminating) | L-glutamine zwitterion + beta-D-fructofuranose 6-phosphate(2-) <-> 2-ammonio-2-deoxy-D-glucopyranose 6-phosphate(1-) + L-glutamate | intracellular | 2.6.1.16 | glmS [Cmaq_0528] or glmS [Cmaq_0557] or cobB [Cmaq_0442] or MetaCyc_GH9M_541_MONOMER or MetaCyc_GH9M_852_MONOMER | -
MNXR542_i: N-Acetyl-D-glucosamine-6-phosphate amidohydrolase | H2O + N-acetyl-D-glucosamine 6-phosphate <-> acetate + 2-ammonio-2-deoxy-D-glucopyranose 6-phosphate(1-) | intracellular | 3.5.1.25 | nagA [Cmaq_0255] or MetaCyc_GH9M_261_MONOMER | -
MNXR37125_i: D-glucosamine-6-phosphate aminohydrolase (ketol isomerizing) | H2O + 2-ammonio-2-deoxy-D-glucopyranose 6-phosphate(1-) <-> NH4(+) + beta-D-fructofuranose 6-phosphate(2-) | intracellular | 3.5.99.6 | cobB [Cmaq_0442] or glmS [Cmaq_0528] or glmS [Cmaq_0557] | -
MNXR35757_i: alpha-D-Glucose 6-phosphate ketol-isomerase | beta-D-fructofuranose 6-phosphate(2-) <-> alpha-D-glucose 6-phosphate(2-) | intracellular | 5.3.1.9 | CMAQ_RS10130 [Cmaq_1967] | -
MNXR14890_i: ATP:alpha-D-glucose 6-phosphotransferase | H(+) + alpha-D-glucose 6-phosphate(2-) + ADP <-> ATP + alpha-D-glucose | intracellular | 2.7.1.1, 2.7.1.2 | CMAQ_RS00405 [Cmaq_0078] or CMAQ_RS01610 [Cmaq_0314] | -
MNXR14977_i: Polyphosphate:D-glucose 6-phosphotransferase | an oligophosphate + alpha-D-glucose <-> an oligophosphate + alpha-D-glucose 6-phosphate(2-) | intracellular | 2.7.1.63 | CMAQ_RS00405 [Cmaq_0078] or CMAQ_RS01610 [Cmaq_0314] | -
MNXR35952_i: ATP:D-fructose 6-phosphotransferase | H(+) + ADP + beta-D-fructofuranose 6-phosphate(2-) <-> beta-D-fructofuranose + ATP | intracellular | 2.7.1.1, 2.7.1.4 | CMAQ_RS07020 [Cmaq_1366] | -
MNXR35641_i: D-mannose-6-phosphate aldose-ketose-isomerase | beta-D-fructofuranose 6-phosphate(2-) <-> D-mannopyranose 6-phosphate(2-) | intracellular | 5.3.1.8 | CMAQ_RS10130 [Cmaq_1967] or MetaCyc_GH9M_2013_MONOMER | -
MNXR4351_i: D-mannose 6-phosphate 1,6-phosphomutase | alpha-D-mannose 1-phosphate(2-) <-> D-mannopyranose 6-phosphate(2-) | intracellular | 5.4.2.8 | glmM [Cmaq_1688] | -
MNXR4183_i: D-Glucosamine 1-phosphate 1,6-phosphomutase | alpha-D-glucosamine 1-phosphate(1-) <-> 2-ammonio-2-deoxy-D-glucopyranose 6-phosphate(1-) | intracellular | 5.4.2.10, 5.4.2.2 | MetaCyc_GH9M_1725_MONOMER | -
MNXR55975_i: UDP-N-acetyl-D-mannosamine:NAD+ 1-oxidoreductase | H2O + 2 NAD(+) + UDP-N-acetyl-alpha-D-mannosamine <-> 3 H(+) + 2 NADH(2-) + UDP-N-acetyl-alpha-D-mannosaminouronate | intracellular | 1.1.1.336 | CMAQ_RS10045 [Cmaq_1952] | -
MNXR3412_i: GTP:alpha-D-mannose-1-phosphate guanylyltransferase | H(+) + GTP + alpha-D-mannose 1-phosphate(2-) <-> diphosphate(3-) + GDP-alpha-D-mannose | intracellular | 2.7.7.13 | CMAQ_RS02855 [Cmaq_0561] | -
MNXR55693_i: GDP:D-mannose-1-phosphate guanylyltransferase | H(+) + GDP-alpha-D-mannose + phosphate <-> H(+) + GDP(2-) + alpha-D-mannose 1-phosphate(2-) | intracellular | 2.7.7.22 | CMAQ_RS02855 [Cmaq_0561] | -